# Chlorocyclohexane and chlorobenzene degradation - Synechococcus sp. PCC 6312
KEGG pathway syne00361
Organism: Synechococcus sp. PCC 6312 (Prokaryotes > Bacteria > Cyanobacteriota > Synechococcus)
Genes are placed on KEGG's reference pathway by orthology. The organism may not use every step.
Class: Metabolism > Xenobiotics biodegradation and metabolism

[Reactions]
- 2,5-Dichloro-carboxymethylenebut-2-en-4-olide => 2,5-Dichloro-4-oxohex-2-enedioate. 2,5-Dichloro-carboxymethylenebut-2-en-4-olide + H2O <=> 2,5-Dichloro-4-oxohex-2-enedioate (R06835, EC 3.1.1.45). Catalysed by carboxymethylenebutenolidase: Syn6312_3667.
- cis-2-Chloro-4-carboxymethylenebut-2-en-1,4-olide => 2-Chloromaleylacetate. cis-2-Chloro-4-carboxymethylenebut-2-en-1,4-olide + H2O <=> 2-Chloromaleylacetate (R05511, EC 3.1.1.45). Catalysed by carboxymethylenebutenolidase: Syn6312_3667.
- trans-4-Carboxymethylenebut-2-en-4-olide => 2-Maleylacetate. trans-4-Carboxymethylenebut-2-en-4-olide + H2O <=> 2-Maleylacetate (R06838, EC 3.1.1.45). Catalysed by carboxymethylenebutenolidase: Syn6312_3667.
- cis-4-Carboxymethylenebut-2-en-4-olide => 2-Maleylacetate. cis-4-Carboxymethylenebut-2-en-4-olide + H2O <=> 2-Maleylacetate (R03893, EC 3.1.1.45). Catalysed by carboxymethylenebutenolidase: Syn6312_3667.
- Protoanemonin => cis-Acetylacrylate. Protoanemonin + H2O <=> cis-Acetylacrylate (R05510, EC 3.1.1.45). Catalysed by carboxymethylenebutenolidase: Syn6312_3667.
- 2,3,5-Trichlorodienelactone => 2,3,5-Trichloromaleylacetate. 2,3,5-Trichlorodienelactone + H2O <=> 2,3,5-Trichloromaleylacetate (R09136, EC 3.1.1.45). Catalysed by carboxymethylenebutenolidase: Syn6312_3667.
